One subsystem of Hyphomicrobium-nitrativorans (paromita98/RECONSTRUCTION-OF-GENOME-SCALE-METABOLIC-MODEL), a genome-scale metabolic model of Hyphomicrobium nitrativorans: 21 reactions and 7 genes.

reaction | equation | compartment | EC | gene rule | PMID
L-Leucine:2-oxoglutarate aminotransferase | 2-Oxoglutarate + L-Leucine <-> L-Glutamate + 4MOP | cytosol | 2.6.1.42 | NC_022997_1_3575948_3575118 | -
L-Valine:2-oxoglutarate aminotransferase | 2-Oxoglutarate + L-Valine <-> L-Glutamate + 3-Methyl-2-oxobutanoate | cytosol | 2.6.1.42 | NC_022997_1_3575948_3575118 | -
L-Isoleucine:2-oxoglutarate aminotransferase | 2-Oxoglutarate + L-Isoleucine <-> L-Glutamate + 3MOP | cytosol | 2.6.1.42 | NC_022997_1_3575948_3575118 | -
L-3-Amino-isobutanoate:2-oxoglutarate aminotransferase | 2-Oxoglutarate + L-3-Amino-isobutyrate <-> L-Glutamate + 3-Oxo-2-methylpropanoate | cytosol | 2.6.1.22 | NC_022997_1_2172406_2171138 | -
2-Methyl-3-oxopropanoate:NAD+ oxidoreductase (CoA-propanoylating) | NAD + CoA + 3-Oxo-2-methylpropanoate -> CO2 + NADH + Propionyl-CoA | cytosol | 1.2.1.27 | NC_022997_1_2169738_2168293 or NC_022997_1_2173854_2172439 | -
3-Hydroxy-2-methylpropanoate:NAD+ oxidoreductase | NAD + 3-Hydroxyisobutyrate <-> H+ + NADH + 3-Oxo-2-methylpropanoate | cytosol | 1.1.1.31 | - | -
3-Oxopropanoate:NAD+ oxidoreductase (decarboxylating, CoA-acetylating) | H2O + NAD + CoA + 3-Oxo-2-methylpropanoate -> H+ + NADH + H2CO3 + Propionyl-CoA | cytosol | 1.2.1.27 | NC_022997_1_2169738_2168293 or NC_022997_1_2173854_2172439 | -
(S)-3-methyl-2-oxopentanoate:NAD+ 2-oxidoreductase (CoA-methylbutanoylating) | NAD + CoA + 3MOP -> CO2 + NADH + 2-Methylbutyryl-CoA | cytosol | 1.2.1.25 | NC_022997_1_305514_306509 | -
3-methyl-2-oxobutanoate:NAD+ oxidoreductase (CoA-mehtylpropanoylating) | NAD + CoA + 3-Methyl-2-oxobutanoate -> CO2 + NADH + Isobutyryl-CoA | cytosol | 1.2.1.25 | NC_022997_1_305514_306509 | -
4-methyl-2-oxopentanoate:NAD+ oxidoreductase (CoA-mehtylpropanoylating) | NAD + CoA + 4MOP -> CO2 + NADH + Isovaleryl-CoA | cytosol | 1.2.1.25 | NC_022997_1_305514_306509 | -
(S)-3-Hydroxybutanoyl-CoA hydro-lyase | (S)-3-Hydroxybutyryl-CoA <-> H2O + Crotonyl-CoA | cytosol | 4.2.1.55 | - | -
(3R)-3-Hydroxybutanoyl-CoA hydro-lyase | (R)-3-Hydroxybutanoyl-CoA <-> H2O + Crotonyl-CoA | cytosol | 4.2.1.55 | - | -
rxn03874 | H+ + H2O + Crotonyl-CoA <-> 3-Hydroxybutanoyl-CoA | cytosol | 4.2.1.55 | - | -
rxn02260 | H2O + 3-Hydroxypropanoyl-CoA -> 2 H+ + CoA + Hydracrylic acid | cytosol | 3.1.2.4 | NC_022997_1_1932816_1933790 | -
rxn02261 | H2O + 3-Hydroxypropanoyl-CoA -> 2 H+ + CoA + Hydracrylic acid | cytosol | 3.1.2.4 | NC_022997_1_1932816_1933790 | -
2-methyl-branched-chain-acyl-CoA:NAD+ 2-oxidoreductase | H+ + NADH + Tiglyl-CoA -> NAD + 2-Methylbutyryl-CoA | cytosol | 1.3.8.5, 1.3.1.52 | - | -
3-Hydroxy-2-methylpropanoyl-CoA hydrolase | H2O + 3-Hydroxyisobutyryl-CoA -> 2 H+ + CoA + 3-Hydroxyisobutyrate | cytosol | 3.1.2.4 | NC_022997_1_1932816_1933790 | -
(S)-3-Hydroxyisobutyryl-CoA hydrolase | H2O + (S)-3-Hydroxyisobutyryl-CoA -> H+ + CoA + 3-Hydroxyisobutyrate | cytosol | 3.1.2.4 | NC_022997_1_1932816_1933790 | -
3-Hydroxy-2-methylpropanoyl-CoA hydrolase | H2O + 3-Hydroxyisobutyryl-CoA -> 2 H+ + CoA + (2R)-3-hydroxy-2-methylpropanoate | cytosol | 3.1.2.4 | NC_022997_1_1932816_1933790 | -
3-Hydroxy-2-methylpropanoate:NAD+ oxidoreductase | NAD + (2R)-3-hydroxy-2-methylpropanoate <-> H+ + NADH + (2S)-2-methyl-3-oxopropanoate | cytosol | 1.1.1.35 | NC_022997_1_2403866_2401920 | -
(S)-Methylmalonate semialdehyde:NAD+ oxidoreductase (CoA-propanoylating) | NAD + CoA + (2S)-2-methyl-3-oxopropanoate -> CO2 + NADH + Propionyl-CoA | cytosol | 1.2.1.27 | NC_022997_1_2169738_2168293 or NC_022997_1_2173854_2172439 | -

Subsystem: L-valine degradation I